Fructose and mannose metabolism in an organism or community that the file does not name
Subsystem of irreversible_cochliobolus_maize_leaf_community (niazchebuet/mazie_CH), a genome-scale metabolic model of an organism or community that the file does not name. It holds 91 reactions and 48 genes.
The model file names no subsystems; reactions are grouped by the subsystem or pathway that their identifiers have in BiGG, VMH, KEGG or MetaCyc, so a group may be only a fragment of its pathway.

- H2O + beta-D-Fructose 1,6-bisphosphate → Orthophosphate + beta-D-Fructose 6-phosphate in the cytosol. Fructose-2,6-bisphosphatase (EC 3.1.3.11), encoded by 331777. Rhea 11064, 11065; KEGG R04780; MetaNetX MNXR96239, MNXR99465.
- ATP + beta-D-Fructose 6-phosphate → D-Fructose 2,6-bisphosphate + ADP in the cytosol. 6-Phosphofructo-2-kinase (Phosphofructokinase 2) (EC 2.7.1.105), encoded by 405539. Rhea 15653, 15654; KEGG R02732; MetaNetX MNXR102508.
- D-Fructose 2,6-bisphosphate + H2O → beta-D-Fructose 6-phosphate + Orthophosphate in the cytosol. D-Fructose-2,6-bisphosphate 2-phosphohydrolase (EC 3.1.3.46), encoded by 263608. Rhea 17289, 17290; KEGG R02731; MetaNetX MNXR99466.
- GTP + alpha-D-Mannose 1-phosphate → GDP-mannose + Pyrophosphate in the cytosol. Mannose-1-phosphate guanylyltransferase (EC 2.7.7.13), encoded by 209797. Rhea 15229, 15230; KEGG R00885; MetaNetX MNXR101375.
- D-Sorbitol + NAD → D-Fructose + H+ + NADH in the d. D-Glucitol NAD+ 2-oxidoreductase, encoded by sdh1.
- D-Fructose + NADH → Mannitol + NAD in the d. D-Mannitol NAD+ 2-oxidoreductase (rev), encoded by GRMZM2G167613 or GRMZM2G090980 or GRMZM2G167613 or GRMZM2G443445 or GRMZM2G090980 or GRMZM2G443445.
- Mannitol + NAD → D-Fructose + NADH in the d. D-Mannitol NAD+ 2-oxidoreductase (fwd), encoded by GRMZM2G167613 or GRMZM2G090980 or GRMZM2G167613 or GRMZM2G443445 or GRMZM2G090980 or GRMZM2G443445.
- D-Fructose → Alpha-D-Glucose in the d. alpha-D-Glucose aldose-ketose-isomerase (rev), encoded by GRMZM2G081682.
- Alpha-D-Glucose → D-Fructose in the d. alpha-D-Glucose aldose-ketose-isomerase (fwd), encoded by GRMZM2G081682.
- ATP + D-Mannose → ADP + H+ + D-Mannose 6-Phosphate in the cytosol. ATP D-mannose 6-phosphotransferase, encoded by GRMZM2G432801 or GRMZM2G046686.
- D-Mannose 6-Phosphate → D-Mannose 1-Phosphate in the cytosol. D-mannose 6-phosphate 1,6-phosphomutase, encoded by GRMZM2G165535.
- D-Mannose 1-Phosphate + GDP → GDP-Mannose + Orthophosphate in the cytosol. GDP D-mannose-1-phosphate guanylyltransferase, encoded by GRMZM2G149265 or GRMZM2G119300.
- GDP-Mannose → GDP-4-Dehydro-6-Deoxy-D-Mannose + H2O in the cytosol. GDP-mannose 4,6-hydro-lyase (GDP-4-dehydro-6-deoxy-D-mannose-forming), encoded by GRMZM2G115124.
- H+ + NADPH + GDP-4-Dehydro-6-Deoxy-D-Mannose → GDP-L-Fucose + NADP in the cytosol. GDP-L-fucose NADP+ 4-oxidoreductase (3,5-epimerizing), encoded by GRMZM2G029856.
- GTP + D-Mannose 1-Phosphate → Diphosphate + GDP-Mannose in the cytosol. GTP alpha-D-mannose-1-phosphate guanylyltransferase, encoded by GRMZM2G149265 or GRMZM2G119300 or GRMZM2G149265 or GRMZM2G160506 or GRMZM2G119300 or GRMZM2G160506.
- ATP + D-Mannose → ADP + H+ + D-Mannose 6-Phosphate in the d. ATP D-mannose 6-phosphotransferase, encoded by GRMZM2G432801 or GRMZM2G046686.
- D-Mannose 6-Phosphate → D-Mannose 1-Phosphate in the d. D-mannose 6-phosphate 1,6-phosphomutase, encoded by GRMZM2G165535.
- D-Mannose 1-Phosphate + GDP → Orthophosphate + GDP-Mannose in the d. GDP D-mannose-1-phosphate guanylyltransferase, encoded by GRMZM2G149265 or GRMZM2G119300.
- GDP-Mannose → GDP-4-Dehydro-6-Deoxy-D-Mannose + H2O in the d. GDP-mannose 4,6-hydro-lyase (GDP-4-dehydro-6-deoxy-D-mannose-forming), encoded by GRMZM2G115124.
- H+ + NADPH + GDP-4-Dehydro-6-Deoxy-D-Mannose → GDP-L-Fucose + NADP in the d. GDP-L-fucose NADP+ 4-oxidoreductase (3,5-epimerizing), encoded by GRMZM2G029856.
- GTP + D-Mannose 1-Phosphate → Diphosphate + GDP-Mannose in the d. GTP alpha-D-mannose-1-phosphate guanylyltransferase, encoded by GRMZM2G149265 or GRMZM2G119300 or GRMZM2G149265 or GRMZM2G160506 or GRMZM2G119300 or GRMZM2G160506.
- 6-Deoxy-L-Galactose + ATP → L-Fucose 1-Phosphate + ADP in the cytosol. ATP 6-deoxy-L-galactose 1-phosphotransferase, encoded by NP_001168090.
- 6-Deoxy-L-Galactose + ATP → L-Fucose 1-Phosphate + ADP in the mitochondrion. ATP 6-deoxy-L-galactose 1-phosphotransferase, encoded by NP_001168090.
- 6-Deoxy-L-Galactose + ATP → L-Fucose 1-Phosphate + ADP in the compartment p. ATP 6-deoxy-L-galactose 1-phosphotransferase, encoded by NP_001168090.
- 6-Deoxy-L-Galactose + ATP → L-Fucose 1-Phosphate + ADP in the compartment x. ATP 6-deoxy-L-galactose 1-phosphotransferase, encoded by NP_001168090.
- 6-Deoxy-L-Galactose + ATP → ADP + L-Fucose 1-Phosphate in the d. ATP 6-deoxy-L-galactose 1-phosphotransferase, encoded by NP_001168090.
- GTP + L-Fucose 1-Phosphate → GDP-L-Fucose + Diphosphate in the d. GTP beta-L-fucose-1-phosphate guanylyltransferase, encoded by ACR36160 or GRMZM2G077780.
- 6-Deoxy-L-Galactose + ATP → L-Fucose 1-Phosphate + ADP in the nucleus. ATP 6-deoxy-L-galactose 1-phosphotransferase, encoded by NP_001168090.
- 6-Deoxy-L-Galactose + ATP → L-Fucose 1-Phosphate + ADP in the q. ATP 6-deoxy-L-galactose 1-phosphotransferase, encoded by NP_001168090.
- D-Mannose 6-Phosphate → D-Mannose 1-Phosphate in the compartment p. D-mannose 6-phosphate 1,6-phosphomutase, encoded by GRMZM2G165535.
- D-Mannose 6-Phosphate → D-Mannose 1-Phosphate in the q. D-mannose 6-phosphate 1,6-phosphomutase, encoded by GRMZM2G165535.
- Mannitol + NAD → D-Fructose + NADH in the cytosol. D-Mannitol NAD+ 2-oxidoreductase (fwd), encoded by GRMZM2G167613 or GRMZM2G090980 or GRMZM2G167613 or GRMZM2G443445 or GRMZM2G090980 or GRMZM2G443445.
- D-Fructose + NADH → Mannitol + NAD in the cytosol. D-Mannitol NAD+ 2-oxidoreductase (rev), encoded by GRMZM2G167613 or GRMZM2G090980 or GRMZM2G167613 or GRMZM2G443445 or GRMZM2G090980 or GRMZM2G443445.
- D-Fructose → Alpha-D-Glucose in the cytosol. alpha-D-Glucose aldose-ketose-isomerase (rev), encoded by GRMZM2G081682.
- Alpha-D-Glucose → D-Fructose in the cytosol. alpha-D-Glucose aldose-ketose-isomerase (fwd), encoded by GRMZM2G081682.
- Alpha-D-Glucose → D-Fructose in the q. alpha-D-Glucose aldose-ketose-isomerase (fwd), encoded by GRMZM2G081682.
- D-Fructose → Alpha-D-Glucose in the q. alpha-D-Glucose aldose-ketose-isomerase (rev), encoded by GRMZM2G081682.
- H+ + NADPH + Alpha-D-Glucose → D-Sorbitol + NADP in the q. D-Glucitol NADP+ 1-oxidoreductase (rev), no gene assigned.
- D-Sorbitol + NADP → H+ + NADPH + Alpha-D-Glucose in the q. D-Glucitol NADP+ 1-oxidoreductase (fwd), no gene assigned.
- D-Mannose 6-Phosphate → D-Fructose 6-Phosphate in the compartment p. D-mannose-6-phosphate aldose-ketose-isomerase (fwd), encoded by GRMZM2G121066.
- D-Fructose 6-Phosphate → D-Mannose 6-Phosphate in the compartment p. D-mannose-6-phosphate aldose-ketose-isomerase (rev), encoded by GRMZM2G121066.
- D-Mannose 6-Phosphate → D-Fructose 6-Phosphate in the q. D-mannose-6-phosphate aldose-ketose-isomerase (fwd), encoded by GRMZM2G121066.
- D-Fructose 6-Phosphate → D-Mannose 6-Phosphate in the q. D-mannose-6-phosphate aldose-ketose-isomerase (rev), encoded by GRMZM2G121066.
- 2-Dehydro-3-Deoxy-L-Rhamnonate → Pyruvate + (S)-Lactaldehyde in the compartment p. (fwd), encoded by GRMZM2G002178.
- Pyruvate + (S)-Lactaldehyde → 2-Dehydro-3-Deoxy-L-Rhamnonate in the compartment p. (rev), encoded by GRMZM2G002178.
- Dihydroxy-Acetone-Phosphate + (S)-Lactaldehyde → L-Rhamnulose 1-Phosphate in the compartment p. L-Rhamnulose-1-phosphate lactaldehyde-lyase (rev), encoded by NP_001142067.
- L-Rhamnulose 1-Phosphate → Dihydroxy-Acetone-Phosphate + (S)-Lactaldehyde in the compartment p. L-Rhamnulose-1-phosphate lactaldehyde-lyase (fwd), encoded by NP_001142067.
- D-Glyceraldehyde + Dihydroxy-Acetone-Phosphate → D-Fructose 1-Phosphate in the compartment p. D-fructose 1-phosphate D-glyceraldehyde-3-phosphate-lyase (rev), encoded by GRMZM2G089365 or GRMZM2G046284 or GRMZM2G057823 or GRMZM2G066024 or GRMZM2G097638 or GRMZM2G097636 or GRMZM5G844329 or GRMZM2G353125 or IDP1438 or GRMZM2G345493 or GRMZM2G069195 or GRMZM2G431708 or GRMZM2G074454 or GRMZM2G088114 or GRMZM2G407406 or GRMZM2G155253 or ald1.
- D-Fructose 1-Phosphate → D-Glyceraldehyde + Dihydroxy-Acetone-Phosphate in the compartment p. D-fructose 1-phosphate D-glyceraldehyde-3-phosphate-lyase (fwd), encoded by GRMZM2G089365 or GRMZM2G046284 or GRMZM2G057823 or GRMZM2G066024 or GRMZM2G097638 or GRMZM2G097636 or GRMZM5G844329 or GRMZM2G353125 or IDP1438 or GRMZM2G345493 or GRMZM2G069195 or GRMZM2G431708 or GRMZM2G074454 or GRMZM2G088114 or GRMZM2G407406 or GRMZM2G155253 or ald1.
- ADP + L-Rhamnulose 1-Phosphate → ATP + L-Rhamnulose in the compartment p. ATP L-rhamnulose 1-phosphotransferase (rev), encoded by NP_001169751.
- L-Rhamnulose → L-Rhamnose in the compartment p. L-Rhamnose ketol-isomerase (rev), encoded by NP_001148192.
- L-Rhamnose → L-Rhamnulose in the compartment p. L-Rhamnose ketol-isomerase (fwd), encoded by NP_001148192.
- ATP + L-Rhamnulose → ADP + L-Rhamnulose 1-Phosphate in the compartment p. ATP L-rhamnulose 1-phosphotransferase (fwd), encoded by NP_001169751.
- 2-Dehydro-3-Deoxy-L-Rhamnonate → Pyruvate + (S)-Lactaldehyde in the q. (fwd), encoded by GRMZM2G002178.
- Pyruvate + (S)-Lactaldehyde → 2-Dehydro-3-Deoxy-L-Rhamnonate in the q. (rev), encoded by GRMZM2G002178.
- Dihydroxy-Acetone-Phosphate + (S)-Lactaldehyde → L-Rhamnulose 1-Phosphate in the q. L-Rhamnulose-1-phosphate lactaldehyde-lyase (rev), encoded by NP_001142067.
- L-Rhamnulose 1-Phosphate → Dihydroxy-Acetone-Phosphate + (S)-Lactaldehyde in the q. L-Rhamnulose-1-phosphate lactaldehyde-lyase (fwd), encoded by NP_001142067.
- D-Glyceraldehyde + Dihydroxy-Acetone-Phosphate → D-Fructose 1-Phosphate in the q. D-fructose 1-phosphate D-glyceraldehyde-3-phosphate-lyase (rev), encoded by GRMZM2G089365 or GRMZM2G046284 or GRMZM2G057823 or GRMZM2G066024 or GRMZM2G097638 or GRMZM2G097636 or GRMZM5G844329 or GRMZM2G353125 or IDP1438 or GRMZM2G345493 or GRMZM2G069195 or GRMZM2G431708 or GRMZM2G074454 or GRMZM2G088114 or GRMZM2G407406 or GRMZM2G155253 or ald1.
- D-Fructose 1-Phosphate → D-Glyceraldehyde + Dihydroxy-Acetone-Phosphate in the q. D-fructose 1-phosphate D-glyceraldehyde-3-phosphate-lyase (fwd), encoded by GRMZM2G089365 or GRMZM2G046284 or GRMZM2G057823 or GRMZM2G066024 or GRMZM2G097638 or GRMZM2G097636 or GRMZM5G844329 or GRMZM2G353125 or IDP1438 or GRMZM2G345493 or GRMZM2G069195 or GRMZM2G431708 or GRMZM2G074454 or GRMZM2G088114 or GRMZM2G407406 or GRMZM2G155253 or ald1.
- ADP + L-Rhamnulose 1-Phosphate → ATP + L-Rhamnulose in the q. ATP L-rhamnulose 1-phosphotransferase (rev), encoded by NP_001169751.
- L-Rhamnulose → L-Rhamnose in the q. L-Rhamnose ketol-isomerase (rev), encoded by NP_001148192.
- L-Rhamnose → L-Rhamnulose in the q. L-Rhamnose ketol-isomerase (fwd), encoded by NP_001148192.
- ATP + L-Rhamnulose → ADP + L-Rhamnulose 1-Phosphate in the q. ATP L-rhamnulose 1-phosphotransferase (fwd), encoded by NP_001169751.
- L-Rhamnulose 1-Phosphate → Dihydroxy-Acetone-Phosphate + (S)-Lactaldehyde in the cytosol. L-Rhamnulose-1-phosphate lactaldehyde-lyase (fwd), encoded by NP_001142067.
- Dihydroxy-Acetone-Phosphate + (S)-Lactaldehyde → L-Rhamnulose 1-Phosphate in the cytosol. L-Rhamnulose-1-phosphate lactaldehyde-lyase (rev), encoded by NP_001142067.
- ADP + L-Rhamnulose 1-Phosphate → ATP + L-Rhamnulose in the cytosol. ATP L-rhamnulose 1-phosphotransferase (rev), encoded by NP_001169751.
- L-Rhamnulose → L-Rhamnose in the cytosol. L-Rhamnose ketol-isomerase (rev), encoded by NP_001148192.
- L-Rhamnose → L-Rhamnulose in the cytosol. L-Rhamnose ketol-isomerase (fwd), encoded by NP_001148192.
- ATP + L-Rhamnulose → ADP + L-Rhamnulose 1-Phosphate in the cytosol. ATP L-rhamnulose 1-phosphotransferase (fwd), encoded by NP_001169751.
- D-Glyceraldehyde + Dihydroxy-Acetone-Phosphate → D-Fructose 1-Phosphate in the cytosol. D-fructose 1-phosphate D-glyceraldehyde-3-phosphate-lyase (rev), encoded by GRMZM2G089365 or GRMZM2G046284 or GRMZM2G057823 or GRMZM2G066024 or GRMZM2G097638 or GRMZM2G097636 or GRMZM5G844329 or GRMZM2G353125 or IDP1438 or GRMZM2G345493 or GRMZM2G069195 or GRMZM2G431708 or GRMZM2G074454 or GRMZM2G088114 or GRMZM2G407406 or GRMZM2G155253 or ald1.
- D-Fructose 1-Phosphate → D-Glyceraldehyde + Dihydroxy-Acetone-Phosphate in the cytosol. D-fructose 1-phosphate D-glyceraldehyde-3-phosphate-lyase (fwd), encoded by GRMZM2G089365 or GRMZM2G046284 or GRMZM2G057823 or GRMZM2G066024 or GRMZM2G097638 or GRMZM2G097636 or GRMZM5G844329 or GRMZM2G353125 or IDP1438 or GRMZM2G345493 or GRMZM2G069195 or GRMZM2G431708 or GRMZM2G074454 or GRMZM2G088114 or GRMZM2G407406 or GRMZM2G155253 or ald1.
- L-Rhamnulose 1-Phosphate → Dihydroxy-Acetone-Phosphate + (S)-Lactaldehyde in the d. L-Rhamnulose-1-phosphate lactaldehyde-lyase (fwd), encoded by NP_001142067.
- Dihydroxy-Acetone-Phosphate + (S)-Lactaldehyde → L-Rhamnulose 1-Phosphate in the d. L-Rhamnulose-1-phosphate lactaldehyde-lyase (rev), encoded by NP_001142067.
- ADP + L-Rhamnulose 1-Phosphate → ATP + L-Rhamnulose in the d. ATP L-rhamnulose 1-phosphotransferase (rev), encoded by NP_001169751.
- L-Rhamnulose → L-Rhamnose in the d. L-Rhamnose ketol-isomerase (rev), encoded by NP_001148192.
- L-Rhamnose → L-Rhamnulose in the d. L-Rhamnose ketol-isomerase (fwd), encoded by NP_001148192.
- ATP + L-Rhamnulose → ADP + L-Rhamnulose 1-Phosphate in the d. ATP L-rhamnulose 1-phosphotransferase (fwd), encoded by NP_001169751.
- D-Glyceraldehyde + Dihydroxy-Acetone-Phosphate → D-Fructose 1-Phosphate in the d. D-fructose 1-phosphate D-glyceraldehyde-3-phosphate-lyase (rev), encoded by GRMZM2G089365 or GRMZM2G046284 or GRMZM2G057823 or GRMZM2G066024 or GRMZM2G097638 or GRMZM2G097636 or GRMZM5G844329 or GRMZM2G353125 or IDP1438 or GRMZM2G345493 or GRMZM2G069195 or GRMZM2G431708 or GRMZM2G074454 or GRMZM2G088114 or GRMZM2G407406 or GRMZM2G155253 or ald1.
- D-Fructose 1-Phosphate → D-Glyceraldehyde + Dihydroxy-Acetone-Phosphate in the d. D-fructose 1-phosphate D-glyceraldehyde-3-phosphate-lyase (fwd), encoded by GRMZM2G089365 or GRMZM2G046284 or GRMZM2G057823 or GRMZM2G066024 or GRMZM2G097638 or GRMZM2G097636 or GRMZM5G844329 or GRMZM2G353125 or IDP1438 or GRMZM2G345493 or GRMZM2G069195 or GRMZM2G431708 or GRMZM2G074454 or GRMZM2G088114 or GRMZM2G407406 or GRMZM2G155253 or ald1.
- ATP + D-Fructose 6-Phosphate → ADP + Beta-D-Fructose 2,6-Bisphosphate in the cytosol. ATP D-fructose-6-phosphate 2-phosphotransferase (fwd), encoded by GRMZM2G021846.
- ADP + Beta-D-Fructose 2,6-Bisphosphate → ATP + D-Fructose 6-Phosphate in the cytosol. ATP D-fructose-6-phosphate 2-phosphotransferase (rev), encoded by GRMZM2G021846.
- D-Fructose 6-Phosphate → D-Allulose 6-Phosphate in the cytosol. D-allulose-6-phosphate 3-epimerase (rev), encoded by GRMZM2G124434.
- D-Allulose 6-Phosphate → D-Fructose 6-Phosphate in the cytosol. D-allulose-6-phosphate 3-epimerase (fwd), encoded by GRMZM2G124434.
- ATP + D-Fructose 6-Phosphate → ADP + Beta-D-Fructose 2,6-Bisphosphate in the d. ATP D-fructose-6-phosphate 2-phosphotransferase (fwd), encoded by GRMZM2G021846.
- ADP + Beta-D-Fructose 2,6-Bisphosphate → ATP + D-Fructose 6-Phosphate in the d. ATP D-fructose-6-phosphate 2-phosphotransferase (rev), encoded by GRMZM2G021846.
- D-Fructose 6-Phosphate → D-Allulose 6-Phosphate in the d. D-allulose-6-phosphate 3-epimerase (rev), encoded by GRMZM2G124434.
- D-Allulose 6-Phosphate → D-Fructose 6-Phosphate in the d. D-allulose-6-phosphate 3-epimerase (fwd), encoded by GRMZM2G124434.
- Glutathione + Nitrile → HCN + R-S-Glutathione in the compartment p. R-nitrile glutathione R-transferase (fwd), encoded by GRMZM2G162486 or GRMZM2G043291 or GRMZM2G162486 or GRMZM2G338131 or GRMZM2G162486 or GRMZM2G403652 or GRMZM2G043291 or GRMZM2G338131 or GRMZM2G043291 or GRMZM2G403652 or GRMZM2G338131 or GRMZM2G403652.
- HCN + R-S-Glutathione → Glutathione + Nitrile in the compartment p. R-nitrile glutathione R-transferase (rev), encoded by GRMZM2G162486 or GRMZM2G043291 or GRMZM2G162486 or GRMZM2G338131 or GRMZM2G162486 or GRMZM2G403652 or GRMZM2G043291 or GRMZM2G338131 or GRMZM2G043291 or GRMZM2G403652 or GRMZM2G338131 or GRMZM2G403652.
- Glutathione + Nitrile → HCN + R-S-Glutathione in the q. R-nitrile glutathione R-transferase (fwd), encoded by GRMZM2G162486 or GRMZM2G043291 or GRMZM2G162486 or GRMZM2G338131 or GRMZM2G162486 or GRMZM2G403652 or GRMZM2G043291 or GRMZM2G338131 or GRMZM2G043291 or GRMZM2G403652 or GRMZM2G338131 or GRMZM2G403652.
- HCN + R-S-Glutathione → Glutathione + Nitrile in the q. R-nitrile glutathione R-transferase (rev), encoded by GRMZM2G162486 or GRMZM2G043291 or GRMZM2G162486 or GRMZM2G338131 or GRMZM2G162486 or GRMZM2G403652 or GRMZM2G043291 or GRMZM2G338131 or GRMZM2G043291 or GRMZM2G403652 or GRMZM2G338131 or GRMZM2G403652.